Pathway: Histidine metabolism - Acinetobacter sp. NCu2D-2
KEGG pathway aciu00340
Organism: Acinetobacter sp. NCu2D-2 (Prokaryotes > Bacteria > other Gammaproteobacteria > Acinetobacter)
Projected from a reference pathway through KEGG orthologs, so not all of it need apply to this organism.
Class: Metabolism > Amino acid metabolism

[Histidine biosynthesis, PRPP => histidine (module M00026, complete in this genome)]
(1) 5-Phospho-alpha-D-ribose 1-diphosphate <=> 1-(5-Phospho-D-ribosyl)-ATP. 1-(5-Phospho-D-ribosyl)-ATP + Diphosphate <=> ATP + 5-Phospho-alpha-D-ribose 1-diphosphate (R01071, EC 2.4.2.17). Catalysed by ATP phosphoribosyltransferase: A3K93_02265; ATP phosphoribosyltransferase regulatory subunit: A3K93_07535.
(2) 1-(5-Phospho-D-ribosyl)-ATP => Phosphoribosyl-AMP. 1-(5-Phospho-D-ribosyl)-ATP + H2O <=> Phosphoribosyl-AMP + Diphosphate (R04035, EC 3.6.1.31). Catalysed by phosphoribosyl-AMP cyclohydrolase / phosphoribosyl-ATP pyrophosphohydrolase: A3K93_11310.
(3) Phosphoribosyl-AMP => 5-(5-Phospho-D-ribosylaminoformimino)-1-(5-phosphoribosyl)-imidazole-4-carboxamide. Phosphoribosyl-AMP + H2O <=> 5-(5-Phospho-D-ribosylaminoformimino)-1-(5-phosphoribosyl)-imidazole-4-carboxamide (R04037, EC 3.5.4.19). Catalysed by phosphoribosyl-AMP cyclohydrolase / phosphoribosyl-ATP pyrophosphohydrolase: A3K93_11310.
(4) 5-(5-Phospho-D-ribosylaminoformimino)-1-(5-phosphoribosyl)-imidazole-4-carboxamide <=> N-(5'-Phospho-D-1'-ribulosylformimino)-5-amino-1-(5''-phospho-D-ribosyl)-4-imidazolecarboxamide (R04640, EC 5.3.1.16). Catalysed by phosphoribosylformimino-5-aminoimidazole carboxamide ribotide isomerase: A3K93_00580.
(5) N-(5'-Phospho-D-1'-ribulosylformimino)-5-amino-1-(5''-phospho-D-ribosyl)-4-imidazolecarboxamide => D-erythro-1-(Imidazol-4-yl)glycerol 3-phosphate. N-(5'-Phospho-D-1'-ribulosylformimino)-5-amino-1-(5''-phospho-D-ribosyl)-4-imidazolecarboxamide + L-Glutamine <=> D-erythro-1-(Imidazol-4-yl)glycerol 3-phosphate + 1-(5'-Phosphoribosyl)-5-amino-4-imidazolecarboxamide + L-Glutamate (R04558, EC 4.3.2.10). Catalysed by imidazole glycerol-phosphate synthase subunit HisF: A3K93_00540; imidazole glycerol-phosphate synthase subunit HisH: A3K93_00600.
(6) D-erythro-1-(Imidazol-4-yl)glycerol 3-phosphate => 3-(Imidazol-4-yl)-2-oxopropyl phosphate. D-erythro-1-(Imidazol-4-yl)glycerol 3-phosphate <=> 3-(Imidazol-4-yl)-2-oxopropyl phosphate + H2O (R03457, EC 4.2.1.19). Catalysed by imidazoleglycerol-phosphate dehydratase: A3K93_00605.
(7) 3-(Imidazol-4-yl)-2-oxopropyl phosphate <=> L-Histidinol phosphate. L-Histidinol phosphate + 2-Oxoglutarate <=> 3-(Imidazol-4-yl)-2-oxopropyl phosphate + L-Glutamate (R03243, EC 2.6.1.9). Catalysed by histidinol-phosphate aminotransferase: A3K93_07615, A3K93_02275.
(8) L-Histidinol phosphate => L-Histidinol. Reaction R03013. No gene is listed for this step.
(9) L-Histidinol => L-Histidinal. L-Histidinol + NAD+ <=> L-Histidinal + NADH + H+ (R03012, EC 1.1.1.23). Catalysed by histidinol dehydrogenase: A3K93_02270.
(10) L-Histidinal => L-Histidine. L-Histidinal + H2O + NAD+ <=> L-Histidine + NADH + H+ (R01163, EC 1.1.1.23). Catalysed by histidinol dehydrogenase: A3K93_02270.

[Modules complete in this genome]
Histidine biosynthesis, PRPP => histidine (M00026)
